Cardiolipin Biosynthesis CL(16:1(9Z)/22:5(4Z,7Z,10Z,13Z,16Z)/18:1(9Z)/22:5(7Z,10Z,13Z,16Z,19Z)) (SMP0093289, PW094310)

Organism: Rattus norvegicus
Category: Metabolic

Summary:
Cardiolipin (CL) is an important component of the inner mitochondrial membrane where it constitutes about 20% of the total lipid composition. It is essential for the optimal function of numerous enzymes that are involved in mitochondrial energy metabolism (Wikipedia). Cardiolipin biosynthesis occurs mainly in the mitochondria, but there also exists an alternative synthesis route for CDP-diacylglycerol that takes place in the endoplasmic reticulum. This second route may supplement this pathway. All membrane-localized enzymes are coloured dark green in the image. First, dihydroxyacetone phosphate (or glycerone phosphate) from glycolysis is used by the cytosolic enzyme glycerol-3-phosphate dehydrogenase [NAD(+)] to synthesize sn-glycerol 3-phosphate. Second, the mitochondrial outer membrane enzyme glycerol-3-phosphate acyltransferase esterifies an acyl-group to the sn-1 position of sn-glycerol 3-phosphate to form 1-acyl-sn-glycerol 3-phosphate (lysophosphatidic acid or LPA). Third, the enzyme 1-acyl-sn-glycerol-3-phosphate acyltransferase converts LPA into phosphatidic acid (PA or 1,2-diacyl-sn-glycerol 3-phosphate) by esterifying an acyl-group to the sn-2 position of the glycerol backbone. PA is then transferred to the inner mitochondrial membrane to continue cardiolipin synthesis. Fourth, magnesium-dependent phosphatidate cytidylyltransferase catalyzes the conversion of PA into CDP-diacylglycerol. Fifth, CDP-diacylglycerol--glycerol-3-phosphate 3-phosphatidyltransferase synthesizes phosphatidylglycerophosphate (PGP). Sixth, phosphatidylglycerophosphatase and protein-tyrosine phosphatase dephosphorylates PGP to form phosphatidylglycerol (PG). Last, cardiolipin synthase catalyzes the synthesis of cardiolipin by transferring a phosphatidyl group from a second CDP-diacylglycerol to PG. It requires a divalent metal cation cofactor.

Proteins:
Phosphatidate cytidylyltransferase (Cds2, G3V8W2); Phosphatidylglycerophosphatase and protein-tyrosine phosphatase 1 (Ptpmt1, G3V7B6); CDP-diacylglycerol--glycerol-3-phosphate 3-phosphatidyltransferase (Pgs1, D4A5W8); Cardiolipin synthase (CMP-forming) (Crls1, Q5U2V5); Glycerol-3-phosphate dehydrogenase [NAD(+)] (Gpd1l, D3ZAP9); Glycerol-3-phosphate acyltransferase 2, mitochondrial (Gpat2, D3ZI76); 1-acylglycerol-3-phosphate O-acyltransferase 1

Metabolites:
CDP-DG(16:1(9Z)/22:5(4Z,7Z,10Z,13Z,16Z)); CDP-DG(18:1(9Z)/22:5(7Z,10Z,13Z,16Z,19Z)); CL(16:1(9Z)/22:5(4Z,7Z,10Z,13Z,16Z)/18:1(9Z)/22:5(7Z,10Z,13Z,16Z,19Z)); Coenzyme A; Cytidine monophosphate; Cytidine triphosphate; Dihydroxyacetone phosphate; Glycerol 3-phosphate; Hydrogen Ion; LPA(16:1(9Z)/0:0); NAD; NADH; Osbondoyl-CoA; PA(16:1(9Z)/22:5(4Z,7Z,10Z,13Z,16Z)); PG(16:1(9Z)/22:5(4Z,7Z,10Z,13Z,16Z)); PGP(16:1(9Z)/22:5(4Z,7Z,10Z,13Z,16Z)); Palmitoleyl-CoA; Phosphate; Pyrophosphate; Water

Reactions and transport:
1. NADH + Dihydroxyacetone phosphate + Hydrogen Ion => NAD + Glycerol 3-phosphate; catalyst: Glycerol-3-phosphate dehydrogenase [NAD(+)], cytoplasmic (Gpd1l)
2. Palmitoleyl-CoA + Glycerol 3-phosphate => Coenzyme A + LPA(16:1(9Z)/0:0); catalyst: Glycerol-3-phosphate acyltransferase 2, mitochondrial (Gpat2)
3. Osbondoyl-CoA + LPA(16:1(9Z)/0:0) => Coenzyme A + PA(16:1(9Z)/22:5(4Z,7Z,10Z,13Z,16Z)); catalyst: 1-acylglycerol-3-phosphate O-acyltransferase 1
4. Transport: PA(16:1(9Z)/22:5(4Z,7Z,10Z,13Z,16Z)) [Mitochondrial Outer Membrane] => PA(16:1(9Z)/22:5(4Z,7Z,10Z,13Z,16Z)) [Mitochondrial Inner Membrane]
5. PA(16:1(9Z)/22:5(4Z,7Z,10Z,13Z,16Z)) + Cytidine triphosphate => Pyrophosphate + CDP-DG(16:1(9Z)/22:5(4Z,7Z,10Z,13Z,16Z)); catalyst: Phosphatidate cytidylyltransferase (Cds2); EC 2.7.7.41
6. Glycerol 3-phosphate + CDP-DG(16:1(9Z)/22:5(4Z,7Z,10Z,13Z,16Z)) => Cytidine monophosphate + PGP(16:1(9Z)/22:5(4Z,7Z,10Z,13Z,16Z)); catalyst: CDP-diacylglycerol--glycerol-3-phosphate 3-phosphatidyltransferase (Pgs1); EC 2.7.8.5
7. PGP(16:1(9Z)/22:5(4Z,7Z,10Z,13Z,16Z)) + Water => PG(16:1(9Z)/22:5(4Z,7Z,10Z,13Z,16Z)) + Phosphate; catalyst: Phosphatidylglycerophosphatase and protein-tyrosine phosphatase 1 (Ptpmt1)
8. CDP-DG(18:1(9Z)/22:5(7Z,10Z,13Z,16Z,19Z)) + PG(16:1(9Z)/22:5(4Z,7Z,10Z,13Z,16Z)) => Cytidine monophosphate + CL(16:1(9Z)/22:5(4Z,7Z,10Z,13Z,16Z)/18:1(9Z)/22:5(7Z,10Z,13Z,16Z,19Z)); catalyst: Cardiolipin synthase (CMP-forming) (Crls1)

Linked pathways:
Glycolysis via Dihydroxyacetone phosphate